Cofactor and Prosthetic Group Biosynthesis in Shigella dysenteriae Sd197
Subsystem of KBase model GCF_000012005.1, a genome-scale metabolic model of Shigella dysenteriae Sd197. It holds 6 reactions and 7 genes.
The model file names no subsystems; reactions are grouped by the subsystem or pathway that their identifiers have in BiGG, VMH, KEGG or MetaCyc, so a group may be only a fragment of its pathway.

reaction | equation | compartment | EC | gene rule | PMID
Biotin synthase | S-Adenosyl-L-methionine + S + Dethiobiotin => L-Methionine + H+ + BIOT + 5'-Deoxyadenosine | cytosol | 2.8.1.6 | SDY_0831 | -
Biotin sulfoxide reductase | NADH + H+ + d-biotin d-sulfoxide <=> H2O + NAD + BIOT | cytosol | - | SDY_4352 | -
2C-methyl-D-erythritol 2,4 cyclodiphosphate dehydratase | NADH + H+ + 2-C-methyl-D-erythritol2-4-cyclodiphosphate => H2O + NAD + 1-Hydroxy-2-methyl-2-butenyl 4-diphosphate | cytosol | - | SDY_2711 | -
protoporphyrinogen oxidase (anaerobic) | 3 Fumarate + ProtoporphyrinogenIX <=> 3 Succinate + Protoporphyrin | cytosol | 1.3.3.4 | SDY_3895 | -
thiazole phosphate synthesis | ATP + L-Tyrosine + L-Cysteine + 1-deoxy-D-xylulose5-phosphate => H2O + CO2 + PPi + AMP + L-Alanine + 2 H+ + 4-Methyl-5--2-phosphoethyl-thiazole + 4-Hydroxy-benzylalcohol | cytosol | - | SDY_3735 and SDY_3734 and SDY_3736 | -
S-adenosylmethione:2-demethylmenaquinone methyltransferase | S-Adenosyl-L-methionine + 2-Demethylmenaquinone 8 => S-Adenosyl-homocysteine + H+ + Menaquinone 8 | cytosol | - | - | -